One subsystem of AGORA 1.03 Escherichia hermannii NBRC 105704, a genome-scale metabolic model of Escherichia hermannii NBRC 105704: 188 reactions and 104 genes.

- ATP + H2O → ADP + H+ + phosphate in the cytosol. Demand for ATP, Cytosolic, no gene assigned.
- → DNA replication in the cytosol. DNA replication, encoded by g.24323.CDS.3022 and g.24323.CDS.179 and g.24323.CDS.2050 and g.24323.CDS.2794 and (g.24323.CDS.2742 or g.24323.CDS.3229) and g.24323.CDS.3834 and g.24323.CDS.1234 and g.24323.CDS.3461 and unknown genes and g.24323.CDS.3784 and g.24323.CDS.70 and unknown gene and (g.24323.CDS.1008 or g.24323.CDS.538) and g.24323.CDS.1878 and g.24323.CDS.3928 and unknown genes and g.24323.CDS.1397 and (g.24323.CDS.3395 or g.24323.CDS.546) and unknown genes and g.24323.CDS.2223.
- → Protein biosynthesis in the cytosol. Protein biosynthesis, encoded by g.24323.CDS.4158 and unknown gene and g.24323.CDS.1062 and g.24323.CDS.3334 and g.24323.CDS.4096 and g.24323.CDS.4196 and g.24323.CDS.3133 and g.24323.CDS.81 and g.24323.CDS.4204 and g.24323.CDS.4169 and g.24323.CDS.4012 and g.24323.CDS.4078 and g.24323.CDS.949 and g.24323.CDS.146 and g.24323.CDS.4125 and g.24323.CDS.4193 and g.24323.CDS.4089 and g.24323.CDS.4135 and g.24323.CDS.4188 and g.24323.CDS.1460 and g.24323.CDS.4062 and g.24323.CDS.1962 and g.24323.CDS.4173 and g.24323.CDS.2937 and g.24323.CDS.778 and g.24323.CDS.2825 and g.24323.CDS.4087 and g.24323.CDS.3692 and g.24323.CDS.510 and g.24323.CDS.623 and g.24323.CDS.4008 and g.24323.CDS.4016 and g.24323.CDS.2059 and g.24323.CDS.1097 and unknown gene and g.24323.CDS.1272 and unknown gene and g.24323.CDS.1485 and g.24323.CDS.4029 and g.24323.CDS.4121 and g.24323.CDS.4044 and g.24323.CDS.1068 and (g.24323.CDS.414 or g.24323.CDS.2920) and g.24323.CDS.3583 and g.24323.CDS.4116 and g.24323.CDS.2713 and g.24323.CDS.411 and g.24323.CDS.2099 and g.24323.CDS.3987 and g.24323.CDS.1376 and g.24323.CDS.4201 and g.24323.CDS.4152 and g.24323.CDS.4066 and g.24323.CDS.1286 and g.24323.CDS.3778 and unknown gene and g.24323.CDS.794 and g.24323.CDS.1681 and g.24323.CDS.866 and g.24323.CDS.2273 and g.24323.CDS.2504 and g.24323.CDS.435 and g.24323.CDS.61 and g.24323.CDS.2446 and g.24323.CDS.4183 and g.24323.CDS.208 and g.24323.CDS.4043 and g.24323.CDS.1567 and g.24323.CDS.4036 and g.24323.CDS.4185 and g.24323.CDS.4137 and unknown gene and g.24323.CDS.1303 and g.24323.CDS.1831 and (g.24323.CDS.646 or g.24323.CDS.4122) and g.24323.CDS.4187 and g.24323.CDS.103.
- → RNA transcription in the cytosol. RNA transcription, encoded by g.24323.CDS.2461 and g.24323.CDS.4130 and g.24323.CDS.1949 and g.24323.CDS.4179 and g.24323.CDS.3113 and unknown gene and g.24323.CDS.3416 and g.24323.CDS.26 and g.24323.CDS.3626 and g.24323.CDS.3522 and g.24323.CDS.4017 and unknown gene and g.24323.CDS.1917.
Boundary reactions, cytosol, leaves the system: 5-deoxyribose; 5-Methylthio-D-ribose; L-homocysteine.
Boundary reactions, cytosol, both ways: 4,5-dihydroxy-2,3-pentanedione; Produced biomass.
Boundary reactions, extracellular space, both ways: 1,5-Diaminopentane; meso-2,6-Diaminoheptanedioate; 2-Dehydro-3-deoxy-D-gluconate; L-dopa; 3-methyl-2-oxopentanoate; 4-Aminobenzoate; 4-hydroxybenzoate; 5-hydroxy-L-tryptophan; L-cysteate(1-); acetate; acetoacetate; acetaldehyde; N-acetyl-D-glucosamine; Adenosine; Adenosylcobalamin; 2-Oxoglutarate; D-alanine; L-alanine; L-alanyl-L-aspartate; L-alanyl-L-glutamine; L-alanyl-L-glutamate; L-alanylglycine; L-alanyl-L-histidine; L-alanyl-L-leucine; L-alanyl-L-threonine; L-arabinose; Arbutin; L-argininium(1+); L-asparagine; arsenite; arsenate; L-aspartate(1-); butyrate; butanesulfonate; calcium(2+); Cob(I)alamin; Cob(II)alamin; Cadmium; cellobiose; L-cysteinylglycine; Citrate; Chloride; carbon dioxide; Co2+; Cu2+; L-cysteine; Cytidine; 2-deoxyadenosine; Deoxycytidine; Deoxyguanosine; Deoxyinosine; dopaminium(1+); 2-deoxy-D-ribose; Deoxyuridine; etha; ethanesulfonate; ethanol; Fe2+; Fe3+; Ferrichrome; Folate; Formate; D-Fructose; Fumarate; D-Galactose; D-Galactarate; D-Galactonate; galactitol; D-Galacturonate; D-Glucosamine; glycolaldehyde; D-glucose; D-glucarate(2-); D-glucuronate; L-glutamine; L-glutamate(1-); Glycine; Glycyl-L-asparagine; Glycyl-L-aspartate; glycine betaine; Glycerol; Glycerol 3-phosphate; Gly-Cys; Glycyl-L-glutamine; Glycyl-L-glutamate; Glycylleucine; Glycyl-L-methionine; Glycylphenylalanine; Glycylproline; Glycyl-L-tyrosine; Guanosine; Reduced glutathione; Guanine; proton; Hydrogen; Water; Hydrogen sulfide; Hexadecanoate (n-C16:0); hexanesulfonate; Hg2+; L-histidine; histamium; Hypoxanthine; L-isoleucine; Indole; Inosine; Isethionic acid; potassium; (R)-lactate; (S)-lactate; L-leucine; L-lysinium(1+); (S)-malate(2-); Maltose; Maltohexaose; maltotriose; D-Mannose; Melibiose; D-Methionine; L-methionine; L-methionyl-L-alanine; L-methionine-R-sulfoxide; L-Methionine Sulfoxide; magnesium; Mn2+; D-Mannitol; 3-(n-Morpholino)Propanesulfonic Acid; methanesulfonate; Sodium; Nicotinate; Ammonium; NMN; Nitrite; Nitrate; O2; octadecanoate (n-C18:0); Ornithine; Lead; L-phenylalanine; hydrogenphosphate; (R)-Pantothenate; propionate; Diphosphate; Phenylpropanoate; L-proline; Putrescine; Pyridoxamine; Pyridoxal; Pyridoxine; D-ribose.
Boundary reactions, extracellular space, both ways: L-Rhamnose; Salicin; D-glucitol; D-serine; L-serine; sulfate; Spermidine; serotonin(1+); Succinate; Sucrose; sulfoacetate; Taurine; Thiamin; L-threonine; Thymidine; Trehalose; L-tryptophan; tryptaminium; thiosulfate(2-); tetradecanoate (n-C14:0); tyraminium; L-tyrosine; uracil; Uridine; L-valine; Xanthine; xanthosine; aldehydo-D-xylose; Zinc.

Genes: g.24323.CDS.3022, g.24323.CDS.179, g.24323.CDS.2050, g.24323.CDS.2794, g.24323.CDS.2742, g.24323.CDS.3229, g.24323.CDS.3834, g.24323.CDS.1234, g.24323.CDS.3461, g.24323.CDS.3784, g.24323.CDS.70, g.24323.CDS.1008, g.24323.CDS.538, g.24323.CDS.1878, g.24323.CDS.3928, g.24323.CDS.1397, g.24323.CDS.3395, g.24323.CDS.546, g.24323.CDS.2223, g.24323.CDS.4158, g.24323.CDS.1062, g.24323.CDS.3334, g.24323.CDS.4096, g.24323.CDS.4196, g.24323.CDS.3133, g.24323.CDS.81, g.24323.CDS.4204, g.24323.CDS.4169, g.24323.CDS.4012, g.24323.CDS.4078, g.24323.CDS.949, g.24323.CDS.146, g.24323.CDS.4125, g.24323.CDS.4193, g.24323.CDS.4089, g.24323.CDS.4135, g.24323.CDS.4188, g.24323.CDS.1460, g.24323.CDS.4062, g.24323.CDS.1962, g.24323.CDS.4173, g.24323.CDS.2937, g.24323.CDS.778, g.24323.CDS.2825, g.24323.CDS.4087, g.24323.CDS.3692, g.24323.CDS.510, g.24323.CDS.623, g.24323.CDS.4008, g.24323.CDS.4016, g.24323.CDS.2059, g.24323.CDS.1097, g.24323.CDS.1272, g.24323.CDS.1485, g.24323.CDS.4029, g.24323.CDS.4121, g.24323.CDS.4044, g.24323.CDS.1068, g.24323.CDS.414, g.24323.CDS.2920, g.24323.CDS.3583, g.24323.CDS.4116, g.24323.CDS.2713, g.24323.CDS.411, g.24323.CDS.2099, g.24323.CDS.3987, g.24323.CDS.1376, g.24323.CDS.4201, g.24323.CDS.4152, g.24323.CDS.4066, g.24323.CDS.1286, g.24323.CDS.3778, g.24323.CDS.794, g.24323.CDS.1681, g.24323.CDS.866, g.24323.CDS.2273, g.24323.CDS.2504, g.24323.CDS.435, g.24323.CDS.61, g.24323.CDS.2446, g.24323.CDS.4183, g.24323.CDS.208, g.24323.CDS.4043, g.24323.CDS.1567, g.24323.CDS.4036, g.24323.CDS.4185, g.24323.CDS.4137, g.24323.CDS.1303, g.24323.CDS.1831, g.24323.CDS.646, g.24323.CDS.4122, g.24323.CDS.4187, g.24323.CDS.103, g.24323.CDS.2461, g.24323.CDS.4130, g.24323.CDS.1949, g.24323.CDS.4179, g.24323.CDS.3113, g.24323.CDS.3416, g.24323.CDS.26, g.24323.CDS.3626, g.24323.CDS.3522, g.24323.CDS.4017, g.24323.CDS.1917

Subsystem: Exchange/demand reaction